Organism: Mus musculus
Category: Metabolic
Propagated by homology from PW020111

Summary:
A triglyceride (TG, triacylglycerol, TAG, or triacylglyceride) is an ester derived from glycerol and three fatty acids. Triglycerides are the main constituents of body fat in humans and other animals, as well as vegetable fat. They are also present in the blood to enable the bidirectional transference of adipose fat and blood glucose from the liver, and are a major component of human skin oils. (Wikipedia) De novo biosynthesis of triglycerides is also known as the phosphatidic acid pathway, and it is mainly associated with the liver and adipose tissue. All membrane-localized enzymes are coloured dark green in the image. First, dihydroxyacetone phosphate (or glycerone phosphate) from glycolysis is used by the cytosolic enzyme glycerol-3-phosphate dehydrogenase [NAD(+)] to synthesize sn-glycerol 3-phosphate. Second, the mitochondrial outer membrane enzyme glycerol-3-phosphate acyltransferase esterifies an acyl-group to the sn-1 position of sn-glycerol 3-phosphate to form 1-acyl-sn-glycerol 3-phosphate (lysophosphatidic acid or LPA). The next three steps are localized to the endoplasmic reticulum membrane. The enzyme 1-acyl-sn-glycerol-3-phosphate acyltransferase converts LPA into phosphatidic acid (1,2-diacyl-sn-glycerol 3-phosphate) by esterifying an acyl-group to the sn-2 position of the glycerol backbone. Next, magnesium-dependent phosphatidate phosphatase catalyzes the conversion of phosphatidic acid into diacylglycerol. Last, the enzyme diacylglycerol O-acyltransferase synthesizes triacylglycerol from diacylglycerol and a fatty acyl-CoA.

Reactions among these elements:
1. Dihydroxyacetone phosphate + NADH => Glycerol 3-phosphate + NAD; catalysed by Glycerol-3-phosphate dehydrogenase [NAD(+)], cytoplasmic (Gpd1)
2. Eicosanoyl-CoA + Glycerol 3-phosphate => Coenzyme A + LysoPA(20:0/0:0); catalysed by Glycerol-3-phosphate acyltransferase (Gpam)
3. LysoPA(20:0/0:0) + γ-Linolenoyl-CoA => Coenzyme A + PA(20:0/18:3(6Z,9Z,12Z)); catalysed by 1-Acyl-sn-glycerol-3-phosphate acyltransferase
4. PA(20:0/18:3(6Z,9Z,12Z)) + Water => DG(20:0/18:3(6Z,9Z,12Z)/0:0) + Phosphate; catalysed by Phosphatidate phosphatase
5. DG(20:0/18:3(6Z,9Z,12Z)/0:0) + Nervonoyl-CoA => TG(20:0/18:3(6Z,9Z,12Z)/24:1(15Z)) + Coenzyme A; catalysed by Diacylglycerol O-acyltransferase

Proteins:
Glycerol-3-phosphate dehydrogenase [NAD(+)], cytoplasmic (Gpd1, P13707)

Metabolites:
Coenzyme A; DG(20:0/18:3(6Z,9Z,12Z)/0:0); Dihydroxyacetone phosphate; Eicosanoyl-CoA; Glycerol 3-phosphate; Hydrogen Ion; LysoPA(20:0/0:0); NAD; NADH; Nervonoyl-CoA; PA(20:0/18:3(6Z,9Z,12Z)); Phosphate; TG(20:0/18:3(6Z,9Z,12Z)/24:1(15Z)); Water; γ-Linolenoyl-CoA

Pathway: De Novo Triacylglycerol Biosynthesis TG(20:0/18:3(6Z,9Z,12Z)/24:1(15Z)) (PW135363)